Pathway: Flagellar assembly - Escherichia sp. F1
KEGG pathway esf02040
Organism: Escherichia sp. F1 (Prokaryotes > Bacteria > Enterobacteria > Escherichia)
The steps and any description are KEGG's general ones. This genome's genes are matched to them by orthology.
Only part of this genome's gene assignments is listed here.
Class: Cellular Processes > Cell motility

[Genes]
* flgB (ACK8NJ_14370): flagellar basal-body rod protein FlgB [K02387]
* flgC (ACK8NJ_14365): flagellar basal-body rod protein FlgC [K02388]
* flgD (ACK8NJ_14360): flagellar basal-body rod modification protein FlgD [K02389]
* flgE (ACK8NJ_14355): flagellar hook protein FlgE [K02390]
* flgF (ACK8NJ_14350): flagellar basal-body rod protein FlgF [K02391]
* flgG (ACK8NJ_14345): flagellar basal-body rod protein FlgG [K02392]
* flgJ (ACK8NJ_14330): peptidoglycan hydrolase FlgJ [K02395]
* flgK (ACK8NJ_14325): flagellar hook-associated protein 1 [K02396]
* flgM (ACK8NJ_14380): negative regulator of flagellin synthesis FlgM [K02398]
* flgN (ACK8NJ_14385): flagellar biosynthesis protein FlgN [K02399]
* flhA (ACK8NJ_09795): flagellar biosynthesis protein FlhA [K02400]
* flhB (ACK8NJ_09790): flagellar biosynthesis protein FlhB [K02401]
* flhC (ACK8NJ_09735): flagellar transcriptional activator FlhC [K02402]
* flhD (ACK8NJ_09730): flagellar transcriptional activator FlhD [K02403]
* fliA (ACK8NJ_09585): RNA polymerase sigma factor FliA [K02405]
* fliC (ACK8NJ_09580): flagellin [K02406]
* fliD (ACK8NJ_09575): flagellar hook-associated protein 2 [K02407]
* fliE (ACK8NJ_09520): flagellar hook-basal body complex protein FliE [K02408]
* fliF (ACK8NJ_09515): flagellar M-ring protein FliF [K02409]
* fliG (ACK8NJ_09510): flagellar motor switch protein FliG [K02410]
* fliH (ACK8NJ_09505): flagellar assembly protein FliH [K02411]
* fliI (ACK8NJ_09500): flagellum-specific ATP synthase [K02412; EC 7.4.2.8]
* fliJ (ACK8NJ_09495): flagellar protein FliJ [K02413]
* ACK8NJ_09490: flagellar hook-length control protein FliK [K02414]
* fliL (ACK8NJ_09485): flagellar protein FliL [K02415]
* fliM (ACK8NJ_09480): flagellar motor switch protein FliM [K02416]
* fliN (ACK8NJ_09475): flagellar motor switch protein FliN [K02417]
* fliO (ACK8NJ_09470): flagellar protein FliO/FliZ [K02418]
* fliP (ACK8NJ_09465): flagellar biosynthesis protein FliP [K02419]
* fliQ (ACK8NJ_09460): flagellar biosynthesis protein FliQ [K02420]
* fliR (ACK8NJ_09455): flagellar biosynthesis protein FliR [K02421]
* fliS (ACK8NJ_09570): flagellar secretion chaperone FliS [K02422]
* fliT (ACK8NJ_09565): flagellar protein FliT [K02423]
* tcyJ (ACK8NJ_09595): L-cystine transport system substrate-binding protein [K02424]
* motA (ACK8NJ_09740): chemotaxis protein MotA [K02556]
* motB (ACK8NJ_09745): chemotaxis protein MotB [K02557]
* lafU (ACK8NJ_18530): chemotaxis protein MotB [K02557]
* rpoD (ACK8NJ_03235): RNA polymerase primary sigma factor [K03086]
* rpoN (ACK8NJ_02580): RNA polymerase sigma-54 factor [K03092]
* flhe (ACK8NJ_09800): flagellar protein FlhE [K03516]
